(R)- and (S)-3-hydroxybutanoate biosynthesis (engineered) in an organism or community that the file does not name
Subsystem of B_fragilis_NCTC9343 (cumbof/muODE), a genome-scale metabolic model of an organism or community that the file does not name. It holds 9 reactions and 2 genes.

reaction | equation | compartment | EC | gene rule | PMID
(3R)-3-Hydroxyacyl-CoA:NADP+ oxidoreductase | NADP + (R)-3-Hydroxyacyl-CoA <=> H+ + NADPH + 3-Oxoacyl-CoA | cytosol | 1.1.1.36 | - | -
3_Hydroxybutyryl_CoA_reductase | NAD + M_3_Hydroxybutyryl_CoA <=> 2 H+ + NADH + Acetoacetyl-CoA | cytosol | 1.1.1.36 | NC_003228_3_3478 or NC_003228_3_3861 | -
(R)-3-Hydroxybutanoyl-CoA:NADP+ oxidoreductase | H+ + NADPH + Acetoacetyl-CoA => NADP + (R)-3-Hydroxybutanoyl-CoA | cytosol | 1.1.1.36 | NC_003228_3_3478 or NC_003228_3_3861 | -
(S)-3-Hydroxybutanoyl-CoA:NADP+ oxidoreductase | 2 H+ + NADPH + Acetoacetyl-CoA => NADP + 3-Hydroxybutanoyl-CoA | cytosol | 1.1.1.36 | NC_003228_3_3478 or NC_003228_3_3861 | -
(3R)-3-Hydroxyacyl-CoA:NADP+ oxidoreductase | H+ + NADPH + 3-Oxodecanoyl-CoA <=> NADP + (R)-Hydroxydecanoyl-CoA | cytosol | 1.1.1.36 | NC_003228_3_3478 or NC_003228_3_3861 | -
(R)-Hydroxyacyl-CoA:NADP oxidoreductase | H+ + NADPH + 3-Oxododecanoyl-CoA <=> NADP + (R)-3-Hydroxydodecanoyl-CoA | cytosol | 1.1.1.36 | NC_003228_3_3478 or NC_003228_3_3861 | -
(3R)-3-Hydroxyacyl-CoA:NADP+ oxidoreductase | H+ + NADPH + 3-Oxotetradecanoyl-CoA <=> NADP + (R)-3-hydroxytetradecanoyl-coa | cytosol | 1.1.1.36 | NC_003228_3_3478 or NC_003228_3_3861 | -
(3R)-3-Hydroxyacyl-CoA:NADP+ oxidoreductase | H+ + NADPH + 3-Oxohexanoyl-CoA <=> NADP + (R)-Hydroxyhexanoyl-CoA | cytosol | 1.1.1.36 | NC_003228_3_3478 or NC_003228_3_3861 | -
(3R)-3-Hydroxyacyl-CoA:NADP+ oxidoreductase | H+ + NADPH + 3-Oxooctanoyl-CoA <=> NADP + (R)-Hydroxyoctanoyl-CoA | cytosol | 1.1.1.36 | NC_003228_3_3478 or NC_003228_3_3861 | -